One subsystem of NP_bin_48_pep (JianfengLiu1/Biohydrogen_GEMs_iMeta), a genome-scale metabolic model of an organism or community that the file does not name: 19 reactions and 12 genes.
The model file names no subsystems; reactions are grouped by the subsystem or pathway that their identifiers have in BiGG, VMH, KEGG or MetaCyc, so a group may be only a fragment of its pathway.

1. D-alanine-D-alanine ligase (reversible), EC 6.3.2.4
   2 D-Alanine + ATP <-> ADP + D-Alanyl-D-alanine + H+ + Phosphate  (cytosol)
   Rhea 11224, 11225; KEGG R01150; MetaNetX MNXR95678

2. UDP-N-acetylmuramoyl-L-alanyl-D-glutamyl-meso-2,6-diaminopimeloyl-D-alanyl-D-alanine synthetase, EC 6.3.2.10
   D-Alanyl-D-alanine + ATP + UDP-N-acetylmuramoyl-L-alanyl-D-gamma-glutamyl-meso-2,6-diaminopimelate -> ADP + H+ + Phosphate + UDP-N-acetylmuramoyl-L-alanyl-D-glutamyl-meso-2,6-diaminopimeloyl-D-alanyl-D-alanine  (cytosol)
   Genes: NP_bin_48_GM001169
   MetaNetX MNXR105094

3. Phospho-N-acetylmuramoyl-pentapeptide-transferase (meso-2,6-diaminopimelate), EC 2.7.8.13
   Undecaprenyl phosphate + UDP-N-acetylmuramoyl-L-alanyl-D-glutamyl-meso-2,6-diaminopimeloyl-D-alanyl-D-alanine -> Undecaprenyl-diphospho-N-acetylmuramoyl-L-alanyl-D-glutamyl-meso-2,6-diaminopimeloyl-D-alanyl-D-alanine + UMP  (cytosol)
   Genes: NP_bin_48_GM000611
   MetaNetX MNXR102373

4. UDP-N-acetylglucosamine-N-acetylmuramyl-(pentapeptide)pyrophosphoryl-undecaprenol N-acetylglucosamine transferase, EC 2.4.1.227
   UDP-N-acetyl-D-glucosamine + Undecaprenyl-diphospho-N-acetylmuramoyl-L-alanyl-D-glutamyl-meso-2,6-diaminopimeloyl-D-alanyl-D-alanine -> H+ + Undecaprenyl-diphospho-N-acetylmuramoyl-(N-acetylglucosamine)-L-ala-D-glu-meso-2,6-diaminopimeloyl-D-ala-D-ala + UDP  (cytosol)
   Genes: NP_bin_48_GM000659
   Rhea 31227, 31228; KEGG R05032, R06174; MetaNetX MNXR139325

5. Fatty-acid-CoA thioesterase (tetradecanoate), EC 3.1.2.2
   H2O + Tetradecanoyl-CoA (n-C14:0CoA) -> CoA + H+ + Tetradecanoate (n-C14:0)  (cytosol)
   MetaNetX MNXR99129

6. Fatty-acid-CoA thioesterase (hexadecanoate), EC 3.1.2.2, 3.1.2.22
   H2O + Palmitoyl-CoA (n-C16:0CoA) -> CoA + H+ + Hexadecanoate (n-C16:0)  (cytosol)
   Rhea 16645, 16646; KEGG R01274; MetaNetX MNXR99131

7. Fatty-acid-CoA thioesterase (hexadecenoate)
   H2O + Hexadecenoyl-CoA (n-C16:1CoA) -> CoA + H+ + Hexadecenoate (n-C16:1)  (cytosol)
   MetaNetX MNXR99132

8. Fatty-acid-CoA thioesterase (octadecenoate)
   H2O + Octadecenoyl-CoA (n-C18:1CoA) -> CoA + H+ + Octadecenoate (n-C18:1)  (cytosol)
   MetaNetX MNXR99134

9. Glucosamine-1-phosphate N-acetyltransferase, EC 2.3.1.157, 2.3.1.4
   Acetyl-CoA + D-Glucosamine 1-phosphate -> N-Acetyl-D-glucosamine 1-phosphate + CoA + H+  (cytosol)
   Genes: NP_bin_48_GM000465
   MetaNetX MNXR99841

10. UDP-N-acetylglucosamine diphosphorylase, EC 2.7.7.23
   N-Acetyl-D-glucosamine 1-phosphate + H+ + UTP -> Diphosphate + UDP-N-acetyl-D-glucosamine  (cytosol)
   Genes: NP_bin_48_GM000465
   MetaNetX MNXR105033

11. UDP-N-acetylglucosamine 1-carboxyvinyltransferase, EC 2.5.1.7
   Phosphoenolpyruvate + UDP-N-acetyl-D-glucosamine -> Phosphate + UDP-N-acetyl-3-O-(1-carboxyvinyl)-D-glucosamine  (cytosol)
   Genes: NP_bin_48_GM001250
   Rhea 18681, 18682; KEGG R00660; MetaNetX MNXR105032

12. UDP-N-acetylenolpyruvoylglucosamine reductase, EC 1.3.1.98
   H+ + NADPH + UDP-N-acetyl-3-O-(1-carboxyvinyl)-D-glucosamine -> NADP+ + UDP-N-acetylmuramate  (cytosol)
   Genes: NP_bin_48_GM000658
   Rhea 12248, 12249; KEGG R03192; MetaNetX MNXR141027

13. UDP-N-acetylmuramoyl-L-alanine synthetase, EC 6.3.2.8
   L-Alanine + ATP + UDP-N-acetylmuramate -> ADP + H+ + Phosphate + UDP-N-acetylmuramoyl-L-alanine  (cytosol)
   Genes: NP_bin_48_GM000342
   Rhea 23372, 23373; KEGG R03193; MetaNetX MNXR141024

14. UDP-N-acetylmuramoyl-L-alanyl-D-glutamate synthetase, EC 6.3.2.9
   ATP + D-Glutamate + UDP-N-acetylmuramoyl-L-alanine -> ADP + H+ + Phosphate + UDP-N-acetylmuramoyl-L-alanyl-D-glutamate  (cytosol)
   Genes: NP_bin_48_GM001147
   Rhea 16429, 16430; KEGG R02783; MetaNetX MNXR105038

15. UDP-N-acetylmuramoyl-L-alanyl-D-glutamyl-meso-2,6-diaminopimelate synthetase, EC 6.3.2.13
   Meso-2,6-Diaminoheptanedioate + ATP + UDP-N-acetylmuramoyl-L-alanyl-D-glutamate -> ADP + H+ + Phosphate + UDP-N-acetylmuramoyl-L-alanyl-D-gamma-glutamyl-meso-2,6-diaminopimelate  (cytosol)
   Genes: NP_bin_48_GM001115
   MetaNetX MNXR105013

16. Glutamine-fructose-6-phosphate transaminase, EC 2.6.1.16
   D-Fructose 6-phosphate + L-Glutamine -> D-Glucosamine 6-phosphate + L-Glutamate  (cytosol)
   Genes: NP_bin_48_GM000231
   MetaNetX MNXR100107

17. Phosphoglucosamine mutase, EC 5.4.2.10
   D-Glucosamine 1-phosphate <-> D-Glucosamine 6-phosphate  (cytosol)
   Genes: NP_bin_48_GM001168
   Rhea 23424, 23425; KEGG R02060; MetaNetX MNXR102526

18. Glutamate racemase, EC 5.1.1.3
   D-Glutamate <-> L-Glutamate  (cytosol)
   Genes: NP_bin_48_GM001146
   Rhea 12813, 12814; KEGG R00260; MetaNetX MNXR100288

Boundary reactions, extracellular space, leaves the system: Undecaprenyl phosphate.

Genes: NP_bin_48_GM000465, NP_bin_48_GM000231, NP_bin_48_GM001146, NP_bin_48_GM000611, NP_bin_48_GM001168, NP_bin_48_GM001115, NP_bin_48_GM001250, NP_bin_48_GM000659, NP_bin_48_GM001147, NP_bin_48_GM000342, NP_bin_48_GM000658, NP_bin_48_GM001169

Subsystem: Cell Envelope Biosynthesis